Steroid biosynthesis in Lactiplantibacillus plantarum AY01
Subsystem of Lactobacillus plantarum AY01 (Tjmoutinho/Lactobacillus), a genome-scale metabolic model of Lactiplantibacillus plantarum AY01. It holds 4 reactions and 1 gene.
The model file names no subsystems; reactions are grouped by the subsystem or pathway that their identifiers have in BiGG, VMH, KEGG or MetaCyc, so a group may be only a fragment of its pathway.

reaction | equation | compartment | EC | gene rule | PMID
rxn07312 | S-Adenosyl-L-methionine + Cycloartenol <-> S-Adenosyl-homocysteine + H+ + 24-Methylenecycloartanol | cytosol | 2.1.1.41 | 1358413_._3_._peg_._1854 | -
S-Adenosyl-L-methionine:zymosterol C-methyltransferase | S-Adenosyl-L-methionine + Zymosterol <-> S-Adenosyl-homocysteine + H+ + Fecosterol | cytosol | 2.1.1.41 | 1358413_._3_._peg_._1854 | -
(S)-2,3-Epoxysqualene mutase (cyclizing, lanosterol-forming) | Lanosterol -> Squalene 2,3-oxide | cytosol | 5.4.99.7 | - | -
squalene,NADPH:oxygen oxidoreductase (2,3-epoxidizing) | H2O + NADP + Squalene 2,3-oxide -> NADPH + O2 + H+ + Supraene | cytosol | 1.14.13.132, 1.14.99.7 | - | -